Biotin metabolism - Parageobacillus thermoglucosidasius DSM 2542
KEGG pathway ptl00780
Organism: Parageobacillus thermoglucosidasius DSM 2542 (Prokaryotes > Bacteria > Bacilli > Parageobacillus)
Derived from the reference map by orthology, which does not show that the pathway is active here.
Class: Metabolism > Metabolism of cofactors and vitamins

Biotin (vitamin H or vitamin B7) is the essential cofactor of biotin-dependent carboxylases, such as pyruvate carboxylase and acetyl-CoA carboxylase. Mammals cannot synthesize biotin, while in bacteria, fungi, and plants it is synthesized from pimelate thioester through different pathways. In E. coli and many organisms, pimelate thioester is derived from malonyl-ACP. The pathway starts with the methylation to malonyl-ACP methyl ester, followed by the fatty acid chain elongation cycle to form pimeloyl-ACP methyl ester, which is then demethylated to form pimeloyl-ACP. Pimeloyl-ACP is converted to biotin through the final four steps in the biotin bicyclic ring assembly, which are conserved among biotin-producing organisms. In B. subtilis, biotin is derived from pimeloyl-ACP formed by oxidative cleavage of long-chain acyl-ACPs. Some bacteria synthesize biotin from pimeloyl-CoA derived from pimelate. Biotin is covalently attached to biotin-dependent carboxylase by biotin protein ligase, also known as holocarboxylase synthase in mammals, to form an active holocarboxylase. After degradation of the biotinylated carboxylase into biocytin, it is further degraded by biotinidase to release free biotin, which is recycled in holocarboxylase synthesis. Biotin is catabolized by beta-oxidation of the valeric acid side chain or oxidation of sulfur in the heterocyclic ring.

## Biotin biosynthesis, pimeloyl-ACP/CoA => biotin (module M00123, complete in this genome)
1) Pimeloyl-[acyl-carrier protein] => 8-Amino-7-oxononanoate. Pimeloyl-[acyl-carrier protein] + L-Alanine <=> 8-Amino-7-oxononanoate + Acyl-carrier protein + CO2 (R10124, EC 2.3.1.47). Catalysed by 8-amino-7-oxononanoate synthase: AOT13_15190.
2) New starting compound: Pimeloyl-CoA => 8-Amino-7-oxononanoate. Pimeloyl-CoA + L-Alanine <=> 8-Amino-7-oxononanoate + CoA + CO2 (R03210, EC 2.3.1.47). Catalysed by 8-amino-7-oxononanoate synthase: AOT13_15190.
3) 8-Amino-7-oxononanoate => 7,8-Diaminononanoate. S-Adenosyl-L-methionine + 8-Amino-7-oxononanoate <=> S-Adenosyl-4-methylthio-2-oxobutanoate + 7,8-Diaminononanoate (R03231, EC 2.6.1.62). Catalysed by adenosylmethionine---8-amino-7-oxononanoate aminotransferase: AOT13_00435.
4) 7,8-Diaminononanoate => Dethiobiotin. ATP + 7,8-Diaminononanoate + CO2 <=> ADP + Orthophosphate + Dethiobiotin (R03182, EC 6.3.3.3). Catalysed by dethiobiotin synthetase: AOT13_00440.
5) Dethiobiotin => Biotin. Dethiobiotin + Sulfur donor + 2 S-Adenosyl-L-methionine + 2 e- + 2 H+ <=> Biotin + 2 L-Methionine + 2 5'-Deoxyadenosine (R01078, EC 2.8.1.6). Catalysed by biotin synthase: AOT13_14055.

## Pimeloyl-ACP biosynthesis, BioC-BioH pathway, malonyl-ACP => pimeloyl-ACP (module M00572, partly present)
1) Malonyl-[acyl-carrier protein] => Malonyl-[acp] methyl ester. Reaction R09543. No gene is listed for this step.
2) Malonyl-[acp] methyl ester => 3-Ketoglutaryl-[acp] methyl ester. Malonyl-[acp] methyl ester + Malonyl-[acyl-carrier protein] <=> 3-Ketoglutaryl-[acp] methyl ester + CO2 + Acyl-carrier protein (R10115, EC 2.3.1.179). Catalysed by 3-oxoacyl-[acyl-carrier-protein] synthase II: AOT13_04860, AOT13_07330.
3) 3-Ketoglutaryl-[acp] methyl ester => 3-Hydroxyglutaryl-[acp] methyl ester. 3-Ketoglutaryl-[acp] methyl ester + NADPH + H+ <=> 3-Hydroxyglutaryl-[acp] methyl ester + NADP+ (R10116, EC 1.1.1.100). Catalysed by 3-oxoacyl-[acyl-carrier protein] reductase: AOT13_08125, AOT13_08925, fabG (AOT13_09430), AOT13_13490, fabG (AOT13_18210).
4) 3-Hydroxyglutaryl-[acp] methyl ester => Enoylglutaryl-[acp] methyl ester. 3-Hydroxyglutaryl-[acp] methyl ester <=> Enoylglutaryl-[acp] methyl ester + H2O (R10117, EC 4.2.1.59). Catalysed by 3-hydroxyacyl-[acyl-carrier-protein] dehydratase: AOT13_03940.
5) Enoylglutaryl-[acp] methyl ester => Glutaryl-[acp] methyl ester. Enoylglutaryl-[acp] methyl ester + NADPH + H+ <=> Glutaryl-[acp] methyl ester + NADP+ (R10118, EC 1.3.1.10). Catalysed by enoyl-[acyl-carrier protein] reductase I: AOT13_07480.
6) Glutaryl-[acp] methyl ester => 3-Ketopimeloyl-[acp] methyl ester. Glutaryl-[acp] methyl ester + Malonyl-[acyl-carrier protein] <=> 3-Ketopimeloyl-[acp] methyl ester + CO2 + Acyl-carrier protein (R10119, EC 2.3.1.179). Catalysed by 3-oxoacyl-[acyl-carrier-protein] synthase II: AOT13_04860, AOT13_07330.
7) 3-Ketopimeloyl-[acp] methyl ester => 3-Hydroxypimeloyl-[acp] methyl ester. 3-Ketopimeloyl-[acp] methyl ester + NADPH + H+ <=> 3-Hydroxypimeloyl-[acp] methyl ester + NADP+ (R10120, EC 1.1.1.100). Catalysed by 3-oxoacyl-[acyl-carrier protein] reductase: AOT13_08125, AOT13_08925, fabG, AOT13_13490.
8) 3-Hydroxypimeloyl-[acp] methyl ester => Enoylpimeloyl-[acp] methyl ester. 3-Hydroxypimeloyl-[acp] methyl ester <=> Enoylpimeloyl-[acp] methyl ester + H2O (R10121, EC 4.2.1.59). Catalysed by 3-hydroxyacyl-[acyl-carrier-protein] dehydratase: AOT13_03940.
9) Enoylpimeloyl-[acp] methyl ester => Pimeloyl-[acyl-carrier protein] methyl ester. Enoylpimeloyl-[acp] methyl ester + NADPH + H+ <=> Pimeloyl-[acyl-carrier protein] methyl ester + NADP+ (R10122, EC 1.3.1.10). Catalysed by enoyl-[acyl-carrier protein] reductase I: AOT13_07480.
10) Pimeloyl-[acyl-carrier protein] methyl ester => Pimeloyl-[acyl-carrier protein]. Reaction R09725. No gene is listed for this step.

## Further reactions
8-Amino-7-(carboxyamino)nonanoate => Dethiobiotin. 8-Amino-7-(carboxyamino)nonanoate + ATP <=> Dethiobiotin + ADP + Orthophosphate (R12934, EC 6.3.3.3). Catalysed by dethiobiotin synthetase: AOT13_00440.
Biotin => Biotinyl-5'-AMP. ATP + Biotin <=> Diphosphate + Biotinyl-5'-AMP (R01074, EC 6.3.4.15). Catalysed by BirA family transcriptional regulator, biotin operon repressor / biotin---[acetyl-CoA-carboxylase] ligase: AOT13_15450.
Biotinyl-5'-AMP => Holo-[carboxylase]. Biotinyl-5'-AMP + Apo-[carboxylase] <=> AMP + Holo-[carboxylase] (R05145, EC 6.3.4.15). Catalysed by BirA family transcriptional regulator, biotin operon repressor / biotin---[acetyl-CoA-carboxylase] ligase: AOT13_15450.

## Modules complete in this genome
Biotin biosynthesis, pimeloyl-ACP/CoA => biotin (M00123)
